1249654.3 (emmamglass/Bacterial_Pathogens_GENRE_Database): Biotin metabolism
Organism: Ehrlichia chaffeensis str. Osceola
6 reactions and 7 genes.
The model file names no subsystems; reactions are grouped by the subsystem or pathway that their identifiers have in BiGG, VMH, KEGG or MetaCyc, so a group may be only a fragment of its pathway.
Gene identifiers with a prefix, such as ech:ECH_0035, appear to be sequence matches in KEGG and can belong to other species.

reaction | equation | compartment | EC | gene rule | PMID
S-Adenosyl-L-Methionine:Malonyl-Coa O-Methyltransferase | Malonyl-CoA + S-Adenosyl-L-methionine <-> Malonyl-CoA methyl ester + S-Adenosyl-homocysteine | cytosol | 2.1.1.197 | ech:ECH_0035 or psal:PSLF89_480 | -
6-Carboxyhexanoyl-Coa:L-Alanine C-Carboxyhexanoyltransferase (Decarboxylating) | L-Alanine + Pimeloyl-CoA + H+ <-> 8-Amino-7-oxononanoate + CoA + CO2 | cytosol | 2.3.1.47 | ech:ECH_0950 | -
7,8-diaminonanoate transaminase | S-Adenosyl-L-methionine + 8-Amino-7-oxononanoate <-> S-Adenosyl-4-methylthio-2-oxobutanoate + 7-8-Diaminononanoate | cytosol | 2.6.1.62 | ech:ECH_0666 | -
7,8-Diaminononanoate:carbon-dioxide cyclo-ligase | 7-8-Diaminononanoate + ATP + CO2 -> Dethiobiotin + ADP + Phosphate + 3 H+ | cytosol | 6.3.3.3 | echs:ECHOSC_0072 or sgl:SG1466 | -
Biotin:CoA ligase (AMP-forming) | BIOT + ATP -> Biotinyl-5-AMP + PPi | cytosol | 6.2.1.11, 6.3.4.10, 6.3.4.11 | echs:ECHOSC_0763 | -
Biotinyl-5'-AMP:apo-[carboxylase] ligase (AMP-forming) | Apo-[carboxylase] + Biotinyl-5-AMP <-> Holo-[carboxylase] + AMP + 2 H+ | cytosol | 6.3.4.10, 6.3.4.11, 6.3.4.15 | echs:ECHOSC_0763 | -

Genes: echs:ECHOSC_0072, sgl:SG1466, ech:ECH_0035, psal:PSLF89_480, ech:ECH_0950, echs:ECHOSC_0763, ech:ECH_0666